Ubiquinone and other terpenoid-quinone biosynthesis in Lactiplantibacillus plantarum
Subsystem of Lactobacillus plantarum strain CGMCC 8198 (Tjmoutinho/Lactobacillus), a genome-scale metabolic model of Lactiplantibacillus plantarum. It holds 7 reactions and 9 genes.
The model file names no subsystems; reactions are grouped by the subsystem or pathway that their identifiers have in BiGG, VMH, KEGG or MetaCyc, so a group may be only a fragment of its pathway.

reaction | equation | compartment | EC | gene rule | PMID
rxn00527_c: L-Tyrosine:2-oxoglutarate aminotransferase | 2-Oxoglutarate + L-Tyrosine <=> L-Glutamate + p-hydroxyphenylpyruvate | cytosol | 2.6.1.1, 2.6.1.5, 2.6.1.57 | (1590_._308_._peg_._1281 or 1590_._308_._peg_._246 or 1590_._308_._peg_._247 or 1590_._308_._peg_._591 or 1590_._308_._peg_._845 or 1590_._308_._peg_._967 or 1590_._308_._peg_._969) or ((1590_._308_._peg_._2100 or 1590_._308_._peg_._2101) and 1590_._308_._peg_._2100) | -
rxn03893_c: all-trans-octaprenyl-diphosphate:4-hydroxybenzoate 3-octaprenyltransferase | 4-Hydroxybenzoate + Farnesylfarnesylgeraniol => PPi + H+ + 3-Octaprenyl-4-hydroxybenzoate | cytosol | 2.5.1.-, 2.5.1.39 | - | -
rxn03393_c: 3-octaprenyl-4-hydroxybenzoate carboxy-lyase | H+ + 3-Octaprenyl-4-hydroxybenzoate => CO2 + 2-Octaprenylphenol | cytosol | 4.1.1.- | - | -
rxn03397_c | S-Adenosyl-L-methionine + 2-Octaprenyl-6-methoxy-1,4-benzoquinone => S-Adenosyl-homocysteine + H+ + 2-Octaprenyl-3-methyl-6-methoxy-1,4-benzoquinone | cytosol | 2.1.1.201 | - | -
rxn04139_c: 2-Octaprenyl-3-methyl-6-methoxy-1,4-benzoquinone ,NADPH2:oxygen oxidoreductase | NADPH + O2 + H+ + 2-Octaprenyl-3-methyl-6-methoxy-1,4-benzoquinone => H2O + NADP + 2-Octaprenyl-3-methyl-5-hydroxy-6-methoxy-1,4-benzoquinone | cytosol | 1.14.13.- | - | -
rxn11946_c: 3-demethylubiquinone-9 3-o-methyltransferase | S-Adenosyl-L-methionine + 2-Octaprenyl-3-methyl-5-hydroxy-6-methoxy-1,4-benzoquinone => S-Adenosyl-homocysteine + H+ + Ubiquinone-8 | cytosol | 2.1.1.64 | - | -
rxn03395_c: S-adenosyl-L-methionine:3-(all-trans-octaprenyl)benzene-1,2-diol 2-O-methyltransferase | S-Adenosyl-L-methionine + 2-Octaprenyl-6-hydroxyphenol => S-Adenosyl-homocysteine + H+ + 2-Octaprenyl-6-methoxyphenol | cytosol | 2.1.1.222 | - | -